Biosynthesis of secondary metabolites - Lysobacter auxotrophicus (part 3 of 3)
KEGG pathway laux01110
Organism: Lysobacter auxotrophicus (Prokaryotes > Bacteria > other Gammaproteobacteria > Lysobacter)
Projected from a reference pathway through KEGG orthologs, so not all of it need apply to this organism.

Further reactions:
- S-Adenosylmethioninamine + Putrescine <=> Spermidine. S-Adenosylmethioninamine + Putrescine <=> 5'-Methylthioadenosine + Spermidine (R01920, EC 2.5.1.16). Catalysed by spermidine synthase: speE (LA521A_35960).
- sn-Glycerol 3-phosphate <=> Glycerone phosphate. sn-Glycerol 3-phosphate + NAD+ <=> Glycerone phosphate + NADH + H+ (R00842, EC 1.1.1.94). Catalysed by glycerol-3-phosphate dehydrogenase (NAD(P)+): LA521A_36770.
- sn-Glycerol 3-phosphate <=> Glycerone phosphate. sn-Glycerol 3-phosphate + NADP+ <=> Glycerone phosphate + NADPH + H+ (R00844, EC 1.1.1.94). Catalysed by glycerol-3-phosphate dehydrogenase (NAD(P)+): LA521A_36770.
- sn-Glycerol 3-phosphate <=> 1-Acyl-sn-glycerol 3-phosphate. sn-Glycerol 3-phosphate + Acyl-CoA <=> 1-Acyl-sn-glycerol 3-phosphate + CoA (R00851, EC 2.3.1.15). Catalysed by glycerol-3-phosphate O-acyltransferase: plsB (LA521A_01580).
- D-Ribulose 5-phosphate <=> D-Xylulose 5-phosphate (R01529, EC 5.1.3.1). Catalysed by ribulose-phosphate 3-epimerase: rpe (LA521A_06360).
- 2-Polyprenyl-6-methoxyphenol <=> 2-Polyprenyl-6-methoxy-1,4-benzoquinone. 2-Polyprenyl-6-methoxyphenol + Oxygen <=> 2-Polyprenyl-6-methoxy-1,4-benzoquinone + H2O (R08773, EC 1.14.13.-). Catalysed by 2-octaprenyl-6-methoxyphenol hydroxylase: ubiH.
- 2-Polyprenyl-6-methoxy-1,4-benzoquinone <=> 2-Polyprenyl-3-methyl-6-methoxy-1,4-benzoquinone. 2-Polyprenyl-6-methoxy-1,4-benzoquinone + S-Adenosyl-L-methionine <=> 2-Polyprenyl-3-methyl-6-methoxy-1,4-benzoquinone + S-Adenosyl-L-homocysteine (R08774). Catalysed by demethylmenaquinone methyltransferase / 2-methoxy-6-polyprenyl-1,4-benzoquinol methylase: ubiE.
- 2-Polyprenyl-3-methyl-6-methoxy-1,4-benzoquinone <=> 2-Polyprenyl-3-methyl-5-hydroxy-6-methoxy-1,4-benzoquinone. 2-Polyprenyl-3-methyl-6-methoxy-1,4-benzoquinone + Reduced acceptor + Oxygen <=> 2-Polyprenyl-3-methyl-5-hydroxy-6-methoxy-1,4-benzoquinone + Acceptor + H2O (R08775, EC 1.14.13.-). Catalysed by 3-demethoxyubiquinol 3-hydroxylase: LA521A_08790; 3-demethoxyubiquinol 3-hydroxylase: coq7, LA521A_22910.
- D-Fructose 6-phosphate <=> D-Fructose 1,6-bisphosphate. ATP + D-Fructose 6-phosphate <=> ADP + D-Fructose 1,6-bisphosphate (R00756, EC 2.7.1.11). Catalysed by ATP-dependent phosphofructokinase / diphosphate-dependent phosphofructokinase: LA521A_31880.
- D-Fructose 1,6-bisphosphate <=> Glycerone phosphate + D-Glyceraldehyde 3-phosphate (R01068, EC 4.1.2.13). Catalysed by fructose-bisphosphate aldolase, class I: LA521A_31070.
- D-Glyceraldehyde 3-phosphate <=> Glycerone phosphate (R01015, EC 5.3.1.1). Catalysed by triosephosphate isomerase (TIM): tpiA (LA521A_13590).
- D-Glyceraldehyde 3-phosphate <=> 3-Phospho-D-glyceroyl phosphate. D-Glyceraldehyde 3-phosphate + Orthophosphate + NAD+ <=> 3-Phospho-D-glyceroyl phosphate + NADH + H+ (R01061, EC 1.2.1.12). Catalysed by glyceraldehyde 3-phosphate dehydrogenase (phosphorylating): gap (LA521A_31180).
- D-Glyceraldehyde 3-phosphate + D-Fructose 6-phosphate <=> D-Erythrose 4-phosphate + D-Xylulose 5-phosphate. D-Fructose 6-phosphate + D-Glyceraldehyde 3-phosphate <=> D-Erythrose 4-phosphate + D-Xylulose 5-phosphate (R01067, EC 2.2.1.1). Catalysed by transketolase: tkt (LA521A_31250).
- D-Glyceraldehyde 3-phosphate + Sedoheptulose 7-phosphate <=> D-Xylulose 5-phosphate + D-Ribose 5-phosphate. Sedoheptulose 7-phosphate + D-Glyceraldehyde 3-phosphate <=> D-Ribose 5-phosphate + D-Xylulose 5-phosphate (R01641, EC 2.2.1.1). Catalysed by transketolase: tkt.
- D-Ribose 5-phosphate <=> 5-Phospho-alpha-D-ribose 1-diphosphate. ATP + D-Ribose 5-phosphate <=> AMP + 5-Phospho-alpha-D-ribose 1-diphosphate (R01049, EC 2.7.6.1). Catalysed by ribose-phosphate pyrophosphokinase: LA521A_09300.
- D-Ribose 5-phosphate <=> D-Ribulose 5-phosphate (R01056, EC 5.3.1.6). Catalysed by ribose 5-phosphate isomerase A: rpiA (LA521A_31740).
- D-Glyceraldehyde 3-phosphate + Sedoheptulose 7-phosphate <=> D-Erythrose 4-phosphate + D-Fructose 6-phosphate. Sedoheptulose 7-phosphate + D-Glyceraldehyde 3-phosphate <=> D-Erythrose 4-phosphate + D-Fructose 6-phosphate (R08575, EC 2.2.1.2). Catalysed by transaldolase: tal (LA521A_03150).
- D-Fructose 6-phosphate <=> D-Fructose 1,6-bisphosphate. D-Fructose 1,6-bisphosphate + H2O <=> D-Fructose 6-phosphate + Orthophosphate (R00762, EC 3.1.3.11). Catalysed by fructose-1,6-bisphosphatase I: LA521A_00220.
- D-Fructose 6-phosphate <=> D-Fructose 1,6-bisphosphate. Diphosphate + D-Fructose 6-phosphate <=> Orthophosphate + D-Fructose 1,6-bisphosphate (R00764, EC 2.7.1.90). Catalysed by ATP-dependent phosphofructokinase / diphosphate-dependent phosphofructokinase: LA521A_31880.
- 2-Oxoadipate <=> Glutaryl-CoA. 2-Oxoadipate + CoA + NAD+ <=> Glutaryl-CoA + CO2 + NADH + H+ (R01933, EC 1.2.1.-). Catalysed by dihydrolipoyl dehydrogenase: lpdA; 2-oxoglutarate dehydrogenase E2 component (dihydrolipoamide succinyltransferase): sucB.
- Glutaryl-CoA <=> Crotonoyl-CoA. Glutaryl-CoA + Electron-transferring flavoprotein <=> Crotonoyl-CoA + Reduced electron-transferring flavoprotein + CO2 (R02488, EC 1.3.8.6). Catalysed by glutaryl-CoA dehydrogenase: LA521A_22030.
- Indole <=> L-Tryptophan. L-Serine + Indole <=> L-Tryptophan + H2O (R00674, EC 4.2.1.20). Catalysed by tryptophan synthase alpha chain: trpA; tryptophan synthase beta chain: trpB.
- S-Adenosyl-L-methionine <=> S-Adenosylmethioninamine. S-Adenosyl-L-methionine + H+ <=> S-Adenosylmethioninamine + CO2 (R00178, EC 4.1.1.50). Catalysed by S-adenosylmethionine decarboxylase: speD (LA521A_06520).
- L-Arginine <=> Urea + L-Ornithine. L-Arginine + H2O <=> L-Ornithine + Urea (R00551, EC 3.5.3.1). Catalysed by arginase: rocF (LA521A_06050), LA521A_16990.
- L-Arginine <=> L-Citrulline. L-Arginine + H2O <=> L-Citrulline + Ammonia (R00552, EC 3.5.3.6). Catalysed by arginine deiminase: LA521A_19240.
- L-Arginine <=> Agmatine. L-Arginine <=> Agmatine + CO2 (R00566, EC 4.1.1.19). Catalysed by arginine decarboxylase: speA (LA521A_35940).
- Isocitrate <=> 2-Oxoglutarate. Isocitrate + NAD+ <=> 2-Oxoglutarate + CO2 + NADH + H+ (R00709, EC 1.1.1.41). Catalysed by isocitrate dehydrogenase (NAD+): LA521A_24830.
- Isocitrate <=> Oxalosuccinate. Isocitrate + NADP+ <=> Oxalosuccinate + NADPH + H+ (R01899, EC 1.1.1.42). Catalysed by isocitrate dehydrogenase: LA521A_36860.
- Oxalosuccinate <=> 2-Oxoglutarate. Oxalosuccinate <=> 2-Oxoglutarate + CO2 (R00268, EC 1.1.1.42). Catalysed by isocitrate dehydrogenase: LA521A_36860.
- (S)-Malate <=> Fumarate. (S)-Malate <=> Fumarate + H2O (R01082, EC 4.2.1.2). Catalysed by fumarate hydratase, class I: LA521A_22150; fumarate hydratase, class II: LA521A_14850.
- D-Glucose 1-phosphate <=> alpha-D-Glucose 6-phosphate (R00959, EC 5.4.2.2). Catalysed by phosphomannomutase / phosphoglucomutase: LA521A_35840.
- alpha-D-Glucose 6-phosphate <=> beta-D-Glucose 6-phosphate (R02739, EC 5.1.3.15, 5.3.1.9). Catalysed by glucose-6-phosphate 1-epimerase: LA521A_23470; glucose-6-phosphate isomerase: pgi (LA521A_13080).
- beta-D-Glucose 6-phosphate <=> D-Glucono-1,5-lactone 6-phosphate. beta-D-Glucose 6-phosphate + NADP+ <=> D-Glucono-1,5-lactone 6-phosphate + NADPH + H+ (R02736, EC 1.1.1.363, 1.1.1.49). Catalysed by glucose-6-phosphate 1-dehydrogenase: zwf (LA521A_02130).
- D-Glucono-1,5-lactone 6-phosphate <=> 6-Phospho-D-gluconate. D-Glucono-1,5-lactone 6-phosphate + H2O <=> 6-Phospho-D-gluconate (R02035, EC 3.1.1.31). Catalysed by 6-phosphogluconolactonase: pgl (LA521A_02120), pgl (LA521A_14540).
- 6-Phospho-D-gluconate <=> D-Ribulose 5-phosphate. 6-Phospho-D-gluconate + NADP+ <=> D-Ribulose 5-phosphate + CO2 + NADPH + H+ (R01528, EC 1.1.1.44). Catalysed by 6-phosphogluconate dehydrogenase: gnd (LA521A_05500).
- 6-Phospho-D-gluconate <=> D-Ribulose 5-phosphate. 6-Phospho-D-gluconate + NAD+ <=> D-Ribulose 5-phosphate + CO2 + NADH + H+ (R10221, EC 1.1.1.343). Catalysed by 6-phosphogluconate dehydrogenase: gnd.
- beta-D-Glucose 6-phosphate <=> D-Glucono-1,5-lactone 6-phosphate. beta-D-Glucose 6-phosphate + NAD+ <=> D-Glucono-1,5-lactone 6-phosphate + NADH + H+ (R10907, EC 1.1.1.363). Catalysed by glucose-6-phosphate 1-dehydrogenase: zwf.
- alpha-D-Glucose 6-phosphate <=> beta-D-Fructose 6-phosphate (R02740, EC 5.3.1.9). Catalysed by glucose-6-phosphate isomerase: pgi.
- alpha-D-Glucose 6-phosphate <=> D-Fructose 6-phosphate (R13199, EC 5.3.1.9). Catalysed by glucose-6-phosphate isomerase: pgi.
- D-Glucose 1-phosphate <=> D-Glucose 6-phosphate (R08639, EC 5.4.2.2). Catalysed by phosphomannomutase / phosphoglucomutase: LA521A_35840.
- D-Glucose 6-phosphate <=> D-Glucose. ATP + D-Glucose <=> ADP + D-Glucose 6-phosphate (R00299, EC 2.7.1.2). Catalysed by glucokinase: LA521A_02050, glk (LA521A_14550), LA521A_31470.
- D-Glucono-1,5-lactone <=> D-Gluconic acid. D-Glucono-1,5-lactone + H2O <=> D-Gluconic acid (R01519, EC 3.1.1.17). Catalysed by gluconolactonase: LA521A_05280.
- D-Gluconic acid <=> 6-Phospho-D-gluconate. ATP + D-Gluconic acid <=> ADP + 6-Phospho-D-gluconate (R01737, EC 2.7.1.12). Catalysed by gluconokinase: LA521A_09850.
- D-Glucose 6-phosphate <=> D-Fructose 6-phosphate (R00771, EC 5.3.1.9). Catalysed by glucose-6-phosphate isomerase: pgi.
- D-Glucose 6-phosphate <=> 1D-myo-Inositol 3-phosphate (R07324, EC 5.5.1.4). Catalysed by myo-inositol-1-phosphate synthase: LA521A_11850.
- 1D-myo-Inositol 3-phosphate <=> myo-Inositol. 1D-myo-Inositol 3-phosphate + H2O <=> myo-Inositol + Orthophosphate (R01187, EC 3.1.3.25). Catalysed by myo-inositol-1(or 4)-monophosphatase: LA521A_26370.
- Starch <=> D-Glucose 1-phosphate. Starch + Orthophosphate <=> Amylose + D-Glucose 1-phosphate (R02111, EC 2.4.1.1). Catalysed by 4-alpha-glucanotransferase: malQ (LA521A_17310).
- alpha,alpha-Trehalose <=> D-Glucose. alpha,alpha-Trehalose + H2O <=> 2 D-Glucose (R00010, EC 3.2.1.28). Catalysed by alpha,alpha-trehalase: treA (LA521A_04710).
- L-Homoserine <=> O-Succinyl-L-homoserine. Succinyl-CoA + L-Homoserine <=> CoA + O-Succinyl-L-homoserine (R01777, EC 2.3.1.46). Catalysed by homoserine O-acetyltransferase/O-succinyltransferase: LA521A_14170, LA521A_29360.
- O-Succinyl-L-homoserine <=> Succinate + L-Cystathionine. O-Succinyl-L-homoserine + L-Cysteine <=> L-Cystathionine + Succinate (R03260, EC 2.5.1.48). Catalysed by cystathionine gamma-synthase: LA521A_29350.
- Succinate <=> Succinyl-CoA. ATP + Succinate + CoA <=> ADP + Orthophosphate + Succinyl-CoA (R00405, EC 6.2.1.5). Catalysed by succinyl-CoA synthetase alpha subunit: sucD (LA521A_07650); succinyl-CoA synthetase beta subunit: sucC (LA521A_07640).
- Succinate <=> Fumarate. Quinone + Succinate <=> Hydroquinone + Fumarate (R02164, EC 1.3.5.1). Catalysed by succinate dehydrogenase flavoprotein subunit: sdhA (LA521A_21940); succinate dehydrogenase iron-sulfur subunit: LA521A_21930; succinate dehydrogenase cytochrome b subunit: sdhC (LA521A_21960); succinate dehydrogenase membrane anchor subunit: sdhD (LA521A_21950).
- Succinate <=> Succinyl-CoA. Succinyl-CoA + Acetate <=> Acetyl-CoA + Succinate (R10343, EC 2.8.3.18). Catalysed by succinyl-CoA:acetate CoA-transferase: LA521A_00290.
- L-Threonine <=> Glycine. L-Threonine <=> Glycine + Acetaldehyde (R00751, EC 4.1.2.48). Catalysed by threonine aldolase: ltaE (LA521A_02420).
- L-Threonine <=> 2-Oxobutanoate. L-Threonine <=> 2-Oxobutanoate + Ammonia (R00996, EC 4.3.1.19). Catalysed by threonine dehydratase: LA521A_01320, LA521A_32100.
- beta-Citronellol <=> (R)-(+)-Citronellal. beta-Citronellol + NAD+ <=> (R)-(+)-Citronellal + NADH + H+ (R10125, EC 1.1.1.-). Catalysed by citronellol/citronellal dehydrogenase: LA521A_31820.
- Penicillin <=> 6-Aminopenicillanate. Penicillin + H2O <=> Carboxylate + 6-Aminopenicillanate (R02170, EC 3.5.1.11). Catalysed by penicillin G amidase: LA521A_11780.
- Fe-coproporphyrin III <=> Coproporphyrin III. Fe-coproporphyrin III + 2 H+ <=> Coproporphyrin III + Fe2+ (R11329, EC 4.99.1.9). Catalysed by protoporphyrin/coproporphyrin ferrochelatase: hemH.
- Aminofructose 6-phosphate <=> Iminoerythrose 4-phosphate. Aminofructose 6-phosphate + D-Ribose 5-phosphate <=> Iminoerythrose 4-phosphate + Sedoheptulose 7-phosphate (R06590, EC 2.2.1.1). Catalysed by transketolase: tkt.
- AMP <=> ADP. ATP + AMP <=> 2 ADP (R00127, EC 2.7.4.3). Catalysed by adenylate kinase: LA521A_31870.
- IMP <=> 1-(5'-Phosphoribosyl)-5-formamido-4-imidazolecarboxamide. IMP + H2O <=> 1-(5'-Phosphoribosyl)-5-formamido-4-imidazolecarboxamide (R01127, EC 3.5.4.10). Catalysed by phosphoribosylaminoimidazolecarboxamide formyltransferase / IMP cyclohydrolase: purH (LA521A_32520).
- IMP <=> Xanthosine 5'-phosphate. IMP + NAD+ + H2O <=> Xanthosine 5'-phosphate + NADH + H+ (R01130, EC 1.1.1.205). Catalysed by IMP dehydrogenase: guaB (LA521A_15770).
- Xanthosine 5'-phosphate <=> Xanthine. Xanthosine 5'-phosphate + Diphosphate <=> Xanthine + 5-Phospho-alpha-D-ribose 1-diphosphate (R02142, EC 2.4.2.8). Catalysed by hypoxanthine phosphoribosyltransferase: LA521A_24150.
- Xanthosine 5'-phosphate <=> Xanthosine. Xanthosine 5'-phosphate + H2O <=> Xanthosine + Orthophosphate (R02719, EC 3.1.3.5). Catalysed by 5'-nucleotidase: LA521A_15050; 5'/3'-nucleotidase: surE (LA521A_10760).
- L-Asparagine <=> L-Aspartate. L-Asparagine + H2O <=> L-Aspartate + Ammonia (R00485, EC 3.5.1.1). Catalysed by L-asparaginase: LA521A_09140; L-asparaginase / beta-aspartyl-peptidase: LA521A_08570.
- Sulfate <=> Adenylyl sulfate. ATP + Sulfate <=> Diphosphate + Adenylyl sulfate (R00529, EC 2.7.7.4). Catalysed by bifunctional enzyme CysN/CysC: cysN (LA521A_28610); sulfate adenylyltransferase subunit 2: cysD (LA521A_28620).
- L-Asparagine <=> L-Aspartate. ATP + L-Aspartate + L-Glutamine + H2O <=> AMP + Diphosphate + L-Asparagine + L-Glutamate (R00578, EC 6.3.5.4). Catalysed by asparagine synthase (glutamine-hydrolysing): asnB (LA521A_11800), asnB (LA521A_21990).
- N-Acetylornithine <=> L-Ornithine. N-Acetylornithine + H2O <=> Acetate + L-Ornithine (R00669, EC 3.5.1.16). Catalysed by acetylornithine deacetylase: LA521A_23550.
- Ethanol <=> Acetaldehyde. Ethanol + NADP+ <=> Acetaldehyde + NADPH + H+ (R00746, EC 1.1.1.2). Catalysed by alcohol dehydrogenase (NADP+): LA521A_34210.
- Ethanol <=> Acetaldehyde. Ethanol + NAD+ <=> Acetaldehyde + NADH + H+ (R00754, EC 1.1.1.1). Catalysed by S-(hydroxymethyl)glutathione dehydrogenase / alcohol dehydrogenase: LA521A_35040.
- 5-Phosphoribosylamine <=> 5-Phospho-alpha-D-ribose 1-diphosphate. 5-Phosphoribosylamine + Diphosphate + L-Glutamate <=> L-Glutamine + 5-Phospho-alpha-D-ribose 1-diphosphate + H2O (R01072, EC 2.4.2.14). Catalysed by amidophosphoribosyltransferase: purF (LA521A_10170).
- L-Leucine <=> 4-Methyl-2-oxopentanoate. L-Leucine + H2O + NAD+ <=> 4-Methyl-2-oxopentanoate + Ammonia + NADH + H+ (R01088, EC 1.4.1.9). Catalysed by leucine dehydrogenase: LA521A_23000.
- L-Leucine <=> 4-Methyl-2-oxopentanoate. L-Leucine + 2-Oxoglutarate <=> 4-Methyl-2-oxopentanoate + L-Glutamate (R01090, EC 2.6.1.42). Catalysed by branched-chain amino acid aminotransferase: LA521A_30020, LA521A_32090.
- alpha-D-Glucose <=> beta-D-Glucose (R01602, EC 5.1.3.3). Catalysed by aldose 1-epimerase: LA521A_05380, LA521A_19120.
- beta-D-Glucose <=> beta-D-Glucose 6-phosphate. ATP + beta-D-Glucose <=> ADP + beta-D-Glucose 6-phosphate (R01600, EC 2.7.1.2). Catalysed by glucokinase: LA521A_02050, glk, LA521A_31470.
- alpha-D-Glucose <=> alpha-D-Glucose 6-phosphate. ATP + alpha-D-Glucose <=> ADP + alpha-D-Glucose 6-phosphate (R01786, EC 2.7.1.2). Catalysed by glucokinase: LA521A_02050, glk, LA521A_31470.
- (S)-3-Hydroxybutanoyl-CoA <=> Acetoacetyl-CoA. (S)-3-Hydroxybutanoyl-CoA + NAD+ <=> Acetoacetyl-CoA + NADH + H+ (R01975, EC 1.1.1.35). Catalysed by 3-hydroxyacyl-CoA dehydrogenase / enoyl-CoA hydratase / 3-hydroxybutyryl-CoA epimerase: LA521A_24320.
- N-Acetylornithine <=> N-Acetyl-L-glutamate 5-semialdehyde. N-Acetylornithine + 2-Oxoglutarate <=> N-Acetyl-L-glutamate 5-semialdehyde + L-Glutamate (R02283, EC 2.6.1.11). Catalysed by acetylornithine/N-succinyldiaminopimelate aminotransferase: LA521A_31800.
- Prunasin <=> Mandelonitrile. Prunasin + H2O <=> Mandelonitrile + D-Glucose (R02558, EC 3.2.1.21). Catalysed by beta-glucosidase: LA521A_05260, LA521A_30210, LA521A_36540.
- Long-chain acyl-CoA <=> Long-chain alcohol. Long-chain acyl-CoA + 2 NADPH + 2 H+ <=> Long-chain alcohol + 2 NADP+ + CoA (R10104, EC 1.2.1.84). Catalysed by alcohol-forming fatty acyl-CoA reductase: LA521A_21630.
- Long-chain alcohol <=> Wax ester. Long-chain acyl-CoA + Long-chain alcohol <=> CoA + Wax ester (R13459, EC 2.3.1.75). Catalysed by wax synthase / diacylglycerol O-acyltransferase: LA521A_15350.
- Prunasin <=> Amygdalin. Prunasin + D-Glucose <=> Amygdalin + H2O (R02985, EC 3.2.1.21). Catalysed by beta-glucosidase: LA521A_05260, LA521A_30210, LA521A_36540.
- (S)-3-Hydroxybutanoyl-CoA <=> Crotonoyl-CoA. (S)-3-Hydroxybutanoyl-CoA <=> Crotonoyl-CoA + H2O (R03026, EC 4.2.1.150, 4.2.1.17). Catalysed by short-chain-enoyl-CoA hydratase: LA521A_12200; 3-hydroxyacyl-CoA dehydrogenase / enoyl-CoA hydratase / 3-hydroxybutyryl-CoA epimerase: LA521A_24320.
- Links (S)-2-Methylbutanoyl-CoA and CoA. (S)-2-Methylbutanoyl-CoA + Enzyme N6-(dihydrolipoyl)lysine <=> CoA + [Dihydrolipoyllysine-residue (2-methylpropanoyl)transferase] S-(2-methylbutanoyl)dihydrolipoyllysine (R03174, EC 2.3.1.168). Catalysed by 2-oxoisovalerate dehydrogenase E2 component (dihydrolipoyl transacylase): LA521A_06150.
- 5-Phosphoribosylamine <=> 5'-Phosphoribosylglycinamide. ATP + 5-Phosphoribosylamine + Glycine <=> ADP + Orthophosphate + 5'-Phosphoribosylglycinamide (R04144, EC 6.3.4.13). Catalysed by phosphoribosylamine---glycine ligase: purD (LA521A_32550).
- 5'-Phosphoribosylglycinamide <=> 5'-Phosphoribosyl-N-formylglycinamide. 10-Formyltetrahydrofolate + 5'-Phosphoribosylglycinamide <=> Tetrahydrofolate + 5'-Phosphoribosyl-N-formylglycinamide (R04325, EC 2.1.2.2). Catalysed by phosphoribosylglycinamide formyltransferase 1: purN (LA521A_28780).
- 5'-Phosphoribosyl-N-formylglycinamide <=> 2-(Formamido)-N1-(5'-phosphoribosyl)acetamidine. ATP + 5'-Phosphoribosyl-N-formylglycinamide + L-Glutamine + H2O <=> ADP + Orthophosphate + 2-(Formamido)-N1-(5'-phosphoribosyl)acetamidine + L-Glutamate (R04463, EC 6.3.5.3). Catalysed by phosphoribosylformylglycinamidine synthase: purL (LA521A_07000).
- 2-(Formamido)-N1-(5'-phosphoribosyl)acetamidine <=> Aminoimidazole ribotide. ATP + 2-(Formamido)-N1-(5'-phosphoribosyl)acetamidine <=> ADP + Orthophosphate + Aminoimidazole ribotide (R04208, EC 6.3.3.1). Catalysed by phosphoribosylformylglycinamidine cyclo-ligase: purM (LA521A_28760).
- Aminoimidazole ribotide <=> 5-Carboxyamino-1-(5-phospho-D-ribosyl)imidazole. ATP + Aminoimidazole ribotide + HCO3- <=> ADP + Orthophosphate + 5-Carboxyamino-1-(5-phospho-D-ribosyl)imidazole (R07404, EC 6.3.4.18). Catalysed by 5-(carboxyamino)imidazole ribonucleotide synthase: LA521A_27840.
- 5-Carboxyamino-1-(5-phospho-D-ribosyl)imidazole <=> 1-(5-Phospho-D-ribosyl)-5-amino-4-imidazolecarboxylate (R07405, EC 5.4.99.18). Catalysed by 5-(carboxyamino)imidazole ribonucleotide mutase: purE (LA521A_27850).
- 1-(5-Phospho-D-ribosyl)-5-amino-4-imidazolecarboxylate <=> 1-(5'-Phosphoribosyl)-5-amino-4-(N-succinocarboxamide)-imidazole. ATP + 1-(5-Phospho-D-ribosyl)-5-amino-4-imidazolecarboxylate + L-Aspartate <=> ADP + Orthophosphate + 1-(5'-Phosphoribosyl)-5-amino-4-(N-succinocarboxamide)-imidazole (R04591, EC 6.3.2.6). Catalysed by phosphoribosylaminoimidazole-succinocarboxamide synthase: LA521A_06340.
- 1-(5'-Phosphoribosyl)-5-amino-4-(N-succinocarboxamide)-imidazole <=> 1-(5'-Phosphoribosyl)-5-amino-4-imidazolecarboxamide. 1-(5'-Phosphoribosyl)-5-amino-4-(N-succinocarboxamide)-imidazole <=> Fumarate + 1-(5'-Phosphoribosyl)-5-amino-4-imidazolecarboxamide (R04559, EC 4.3.2.2). Catalysed by adenylosuccinate lyase: purB (LA521A_14840).
- 1-(5'-Phosphoribosyl)-5-amino-4-imidazolecarboxamide <=> 1-(5'-Phosphoribosyl)-5-formamido-4-imidazolecarboxamide. 10-Formyltetrahydrofolate + 1-(5'-Phosphoribosyl)-5-amino-4-imidazolecarboxamide <=> Tetrahydrofolate + 1-(5'-Phosphoribosyl)-5-formamido-4-imidazolecarboxamide (R04560, EC 2.1.2.3). Catalysed by phosphoribosylaminoimidazolecarboxamide formyltransferase / IMP cyclohydrolase: purH.
- 5'-Phosphoribosylglycinamide <=> 5'-Phosphoribosyl-N-formylglycinamide. Formate + ATP + 5'-Phosphoribosylglycinamide <=> ADP + Orthophosphate + 5'-Phosphoribosyl-N-formylglycinamide (R06974, EC 6.3.1.21). Catalysed by phosphoribosylglycinamide formyltransferase 2: purT (LA521A_25440).
- (2S,3S)-3-Hydroxy-2-methylbutanoyl-CoA <=> 2-Methylacetoacetyl-CoA. (2S,3S)-3-Hydroxy-2-methylbutanoyl-CoA + NAD+ <=> 2-Methylacetoacetyl-CoA + NADH + H+ (R04203, EC 1.1.1.35). Catalysed by 3-hydroxyacyl-CoA dehydrogenase / enoyl-CoA hydratase / 3-hydroxybutyryl-CoA epimerase: LA521A_24320.
- (2S,3S)-3-Hydroxy-2-methylbutanoyl-CoA <=> 2-Methylbut-2-enoyl-CoA. (2S,3S)-3-Hydroxy-2-methylbutanoyl-CoA <=> 2-Methylbut-2-enoyl-CoA + H2O (R04204, EC 4.2.1.17). Catalysed by 3-hydroxyacyl-CoA dehydrogenase / enoyl-CoA hydratase / 3-hydroxybutyryl-CoA epimerase: LA521A_24320.
- 2-Octaprenyl-6-methoxy-1,4-benzoquinone <=> 2-Octaprenyl-3-methyl-6-methoxy-1,4-benzoquinone. 2-Octaprenyl-6-methoxy-1,4-benzoquinone + S-Adenosyl-L-methionine <=> 2-Octaprenyl-3-methyl-6-methoxy-1,4-benzoquinone + S-Adenosyl-L-homocysteine (R04990). Catalysed by demethylmenaquinone methyltransferase / 2-methoxy-6-polyprenyl-1,4-benzoquinol methylase: ubiE.
- 2-Octaprenyl-3-methyl-5-hydroxy-6-methoxy-1,4-benzoquinone <=> Ubiquinone-8. 2-Octaprenyl-3-methyl-5-hydroxy-6-methoxy-1,4-benzoquinone + S-Adenosyl-L-methionine <=> Ubiquinone-8 + S-Adenosyl-L-homocysteine (R05614, EC 2.1.1.64). Catalysed by 2-polyprenyl-6-hydroxyphenyl methylase / 3-demethylubiquinone-9 3-methyltransferase: ubiG.
- dTDP-6-deoxy-beta-L-talose <=> dTDP-L-rhamnose (R10279, EC 5.1.3.25). Catalysed by dTDP-L-rhamnose 4-epimerase: LA521A_11920.
- UDP-glucose <=> D-Glucose 1-phosphate. UTP + D-Glucose 1-phosphate <=> Diphosphate + UDP-glucose (R00289, EC 2.7.7.9). Catalysed by UTP--glucose-1-phosphate uridylyltransferase: galU (LA521A_15570).
- D-Fructose <=> D-Fructose 6-phosphate. ATP + D-Fructose <=> ADP + D-Fructose 6-phosphate (R00760, EC 2.7.1.4). Catalysed by fructokinase: LA521A_03620.
- Sucrose <=> D-Fructose. Sucrose + H2O <=> D-Fructose + D-Glucose (R00801, EC 3.2.1.20). Catalysed by alpha-glucosidase: LA521A_11490, LA521A_35160.
- UDP-glucose <=> alpha,alpha'-Trehalose 6-phosphate. UDP-glucose + alpha-D-Glucose 6-phosphate <=> UDP + alpha,alpha'-Trehalose 6-phosphate (R02737, EC 2.4.1.15). Catalysed by trehalose 6-phosphate synthase: otsA (LA521A_07750).
- alpha,alpha'-Trehalose 6-phosphate <=> alpha,alpha-Trehalose. alpha,alpha'-Trehalose 6-phosphate + H2O <=> alpha,alpha-Trehalose + Orthophosphate (R02778, EC 3.1.3.12). Catalysed by trehalose 6-phosphate phosphatase: otsB (LA521A_07770).
- (S)-3-Methyl-2-oxopentanoic acid + Enzyme N6-(lipoyl)lysine <=> [Dihydrolipoyllysine-residue (2-methylpropanoyl)transferase] S-(2-methylbutanoyl)dihydrolipoyllysine + CO2 (R04225, EC 1.2.4.4). Catalysed by 2-oxoisovalerate dehydrogenase E1 component subunit alpha: pdhA (LA521A_06180); 2-oxoisovalerate dehydrogenase E1 component subunit beta: LA521A_06170; 2-oxoisovalerate dehydrogenase E1 component: LA521A_22000.
- Enzyme N6-(dihydrolipoyl)lysine + NAD+ <=> Enzyme N6-(lipoyl)lysine + NADH + H+ (R07618, EC 1.8.1.4). Catalysed by dihydrolipoyl dehydrogenase: lpdA.

Other genes on the map:
- LA521A_15460: carbon-nitrogen hydrolase [K12251; EC 3.5.1.53]
- LA521A_17480: SCP2 sterol-binding domain-containing protein [K24843]

Modules complete in this genome:
- Valine/isoleucine biosynthesis, pyruvate => valine / 2-oxobutanoate => isoleucine (M00019)
- Shikimate pathway, phosphoenolpyruvate + erythrose-4P => chorismate (M00022)
- Tryptophan biosynthesis, chorismate => tryptophan (M00023)
- Riboflavin biosynthesis, plants and bacteria, GTP => riboflavin/FMN/FAD (M00125)
- Histidine biosynthesis, PRPP => histidine (M00026)
- Glyoxylate cycle (M00012)
- Pantothenate biosynthesis, valine/L-aspartate => pantothenate (M00119)
- Threonine biosynthesis, aspartate => homoserine => threonine (M00018)
- Heme biosynthesis, plants and bacteria, glutamate => heme (M00121)
- Leucine biosynthesis, 2-oxoisovalerate => 2-oxoisocaproate (M00432)
- Siroheme biosynthesis, glutamyl-tRNA => siroheme (M00846)
- dTDP-L-Rha biosynthesis, Glc-1P => dTDP-L-Rha (M00793)

Related pathways:
- Glycolysis / Gluconeogenesis; Citrate cycle (TCA cycle); Pentose phosphate pathway; Ascorbate and aldarate metabolism; Ubiquinone and other terpenoid-quinone biosynthesis; Arginine biosynthesis; Purine metabolism; Alanine, aspartate and glutamate metabolism; Glycine, serine and threonine metabolism; Monobactam biosynthesis; Cysteine and methionine metabolism; Valine, leucine and isoleucine degradation; Valine, leucine and isoleucine biosynthesis; Lysine biosynthesis; Carbapenem biosynthesis; Histidine metabolism; Tryptophan metabolism; Phenylalanine, tyrosine and tryptophan biosynthesis; Novobiocin biosynthesis; Cyanoamino acid metabolism; Starch and sucrose metabolism; Streptomycin biosynthesis; Polyketide sugar unit biosynthesis; Acarbose and validamycin biosynthesis; Glycerophospholipid metabolism; alpha-Linolenic acid metabolism; Glyoxylate and dicarboxylate metabolism; Butanoate metabolism; Riboflavin metabolism; Pantothenate and CoA biosynthesis; Porphyrin metabolism; Terpenoid backbone biosynthesis; Biosynthesis of various plant secondary metabolites
